One subsystem of AGORA2 Streptococcus mutans NFSM1, a genome-scale metabolic model of Streptococcus mutans NFSM1, version 2.01: 12 reactions and 16 genes.

1. 3-deoxy-D-arabino-heptulosonate 7-phosphate synthetase, EC 4.1.2.15
   D-Erythrose 4-phosphate + Water + Phosphoenolpyruvate → 2-Dehydro-3-deoxy-D-arabino-heptonate 7-phosphate + hydrogenphosphate  (cytosol)
   Genes: unknown gene and SMU68_RS09370 and unknown gene
   MetaNetX MNXR1486

2. 3-dehydroquinate synthase, EC 4.2.3.4
   2-Dehydro-3-deoxy-D-arabino-heptonate 7-phosphate → 3-Dehydroquinate + hydrogenphosphate  (cytosol)
   Genes: WP_002274487.1 or SMU68_RS00300
   MetaNetX MNXR1594

3. 3-dehydroquinate dehydratase, irreversible, EC 4.2.1.10
   3-Dehydroquinate → 3-Dehydroshikimate + Water  (cytosol)
   Genes: SMU68_RS03690
   MetaNetX MNXR55233

4. shikimate dehydrogenase, EC 1.1.1.25
   3-Dehydroshikimate + proton + Nicotinamide adenine dinucleotide phosphate - reduced ⇌ Nicotinamide adenine dinucleotide phosphate + Shikimate  (cytosol)
   MetaNetX MNXR55917

5. shikimate kinase, EC 2.7.1.71
   ATP + Shikimate → ADP + proton + Shikimate 5-phosphate  (cytosol)
   Genes: SMU68_RS05975 or WP_002271970.1
   MetaNetX MNXR4842

6. 3-phosphoshikimate 1-carboxyvinyltransferase, EC 2.5.1.19
   Phosphoenolpyruvate + Shikimate 5-phosphate ⇌ 5-O-(1-Carboxyvinyl)-3-phosphoshikimate + hydrogenphosphate  (cytosol)
   Genes: SMU68_RS05970
   MetaNetX MNXR4464

7. chorismate synthase, EC 4.2.3.5
   5-O-(1-Carboxyvinyl)-3-phosphoshikimate → chorismate + hydrogenphosphate  (cytosol)
   Genes: WP_002285701.1 or SMU68_RS00305
   MetaNetX MNXR1160

8. chorismate mutase, EC 5.4.99.5
   chorismate → Prephenate  (cytosol)
   Genes: WP_002262050.1
   MetaNetX MNXR1159

9. L-arogenate:2-oxoglutarate aminotransferase, EC 2.6.1.57
   L-Arogenate + Oxaloacetate ⇌ L-aspartate + Prephenate  (cytosol)
   Genes: SMU68_RS01825
   MetaNetX MNXR8691

10. prephenate dehydratase, EC 4.2.1.51
   proton + Prephenate → Carbon dioxide + Water + keto-phenylpyruvate  (cytosol)
   Genes: SMU68_RS05980 or WP_002271971.1
   MetaNetX MNXR4404

11. Phenylalanine Transaminase, EC 2.6.1.1, 2.6.1.42, 2.6.1.5, 2.6.1.57, 2.6.1.58, 2.6.1.9
   2-Oxoglutarate + L-phenylalanine ⇌ L-glutamate + keto-phenylpyruvate  (cytosol)
   Genes: SMU68_RS01825 or (SMU68_RS05920 and unknown gene)
   Rhea 25155; KEGG R00694; MetaNetX MNXR102631

12. L-Phenylalanine Carboxy-Lyase, EC 4.1.1.28, 4.1.1.53
   proton + L-phenylalanine → Carbon dioxide + 2-phenylethanamine  (cytosol)
   Genes: WP_002285599.1 or SMU68_RS01480
   Rhea 19720; KEGG R00699; MetaNetX MNXR102650

Genes: WP_002262050.1, WP_002285701.1, SMU68_RS00305, SMU68_RS09370, WP_002274487.1, SMU68_RS00300, SMU68_RS03690, SMU68_RS01825, SMU68_RS05920, WP_002285599.1, SMU68_RS01480, SMU68_RS05980, WP_002271971.1, SMU68_RS05970, SMU68_RS05975, WP_002271970.1

Subsystem: Phenylalanine metabolism